Butanoate metabolism in Prevotella jejuni
Subsystem of 1177574.116 (emmamglass/ProbioticsAndWomensHealth), a genome-scale metabolic model of Prevotella jejuni. It holds 3 reactions and 3 genes.
The model file names no subsystems; reactions are grouped by the subsystem or pathway that their identifiers have in BiGG, VMH, KEGG or MetaCyc, so a group may be only a fragment of its pathway.
Identifiers like pje:CRM71_03870 are KEGG genes, often of other species, which seem to stand in for this genome's matching genes.

1. Atp:Butanoate 1-Phosphotransferase (rxn01236_c), EC 2.7.2.7
   Butyrate + ATP ⇌ Butanoylphosphate + ADP  (cytosol)
   Genes: pje:CRM71_03870

2. Butanoyl-Coa:Phosphate Butanoyltransferase (rxn00871_c), EC 2.3.1.19
   Phosphate + Butyryl-CoA ⇌ Butanoylphosphate + CoA  (cytosol)
   Genes: pmz:HMPREF0659_A5763

3. (E)-Glutaconate CoA-transferase (rxn15439_c), EC 2.8.3.12
   (S)-2-Hydroxyglutarate + Acetyl-CoA ⇌ 2-Hydroxyglutaryl-CoA + Acetate  (cytosol)
   Genes: acou:A5CBH24_21700

Genes: pje:CRM71_03870, pmz:HMPREF0659_A5763, acou:A5CBH24_21700